Context-specific HBEC model from Recon3D via FASTCORE (MSBIDynamics/HMPV-Host-VBOF): Pyrimidine catabolism
Organism: Homo sapiens
22 reactions and 27 genes.

reaction | equation | compartment | EC | gene rule | PMID
D3AIBTm: D-3-Amino-Isobutanoate:Pyruvate Aminotransferase, Mitochondrial | Pyruvate + D-3-Amino-Isobutanoate ⇌ 2-Methyl-3-Oxopropanoate + L-Alanine | mitochondrion | 2.6.1.40 | AGXT2 | 5773299
r0483: (R)-3-Amino-2-Methylpropanoate:2-Oxoglutarate Aminotransferase | 2-Oxoglutarate + D-3-Amino-Isobutanoate ⇌ 2-Methyl-3-Oxopropanoate + L-Glutamate | mitochondrion | 2.6.1.22 | ABAT | 5773299
DHPM1: Dihydropyrimidinase (5, 6-Dihydrouracil) | Water + 5,6-Dihydrouracil → Proton + N-Carbamoyl-Beta-Alaninate | cytoplasm | 3.5.2.2 | DPYS or DPYSL3 or DPYSL2 | 8973361
DURAD2: Dihydrothymin Dehydrogenase (NADP) | Nicotinamide Adenine Dinucleotide Phosphate + 5,6-Dihydrothymine ⇌ Proton + Nicotinamide Adenine Dinucleotide Phosphate - Reduced + Thymine | cytoplasm | 1.3.1.2 | DPYD | 1512248, 8221682
TMDPP: Thymidine Phosphorylase | Orthophosphate + Thymidine ⇌ 2-Deoxy-D-Ribose 1-Phosphate + Thymine | cytoplasm | 2.4.2.4 | TYMP | 7028324, 718961, 9693094
NTD2l: 5'-Nucleotidase (UMP), Lysosomal | Water + Uridine-5'-Monophosphate → Orthophosphate + Uridine | lysosome | 3.1.3.5 | ACP2 or ACP3 or ACP6 or ACP5 | -
NTD4l: 5'-Nucleotidase (CMP), Lysosomal | Water + Cytidine 5'-Monophosphate → Orthophosphate + Cytidine | lysosome | 3.1.3.5 | ACP2 or ACP3 or ACP6 or ACP5 | -
NTD5l: 5'-Nucleotidase (dTMP), Lysosomal | Water + Deoxythymidine-5'-Phosphate → Orthophosphate + Thymidine | lysosome | 3.1.3.5 | ACP2 or ACP3 or ACP6 or ACP5 | -
r0149: CTP Diphosphohydrolase | Water + Cytidine-5'-Triphosphate ⇌ Proton + Orthophosphate + Cytidine-5'-DIphosphate | extracellular | 3.6.1.5 | ENTPD1 or ENTPD3 or ENTPD8 | 15652174, 16752921, 17095758
r0139: CDP Diphosphohydrolase | Water + Cytidine-5'-DIphosphate ⇌ Proton + Orthophosphate + Cytidine 5'-Monophosphate | extracellular | 3.6.1.5 | ENTPD1 or ENTPD3 or ENTPD8 | 15652174, 16752921, 17095758
r0166: Uridine Triphosphate Pyrophosphohydrolase | Water + Uridine-5'-TrIphosphate → Proton + Uridine-5'-Monophosphate + Diphosphate | extracellular | 3.6.1.19 | ITPA | 15652174, 16752921, 17095758
r0410: 2-Deoxyguanosine 5-Triphosphate Pyrophosphohydrolase | Water + Deoxyguanosine-5'-Triphosphate ⇌ Proton + Dgmp + Diphosphate | extracellular | 3.6.1.19 | ITPA | 15652174, 16752921, 17095758
r0497: DTTP Nucleotidohydrolase | Water + Deoxythymidine-5'-Triphosphate ⇌ Proton + Orthophosphate + Deoxythymidine-5'-Diphosphate | extracellular | 3.6.1.39 | ENTPD1 or ENTPD3 or ENTPD8 | 1320895, 6097526, 6297538
r0494: DTDP Diphosphohydrolase | Water + Deoxythymidine-5'-Diphosphate ⇌ Proton + Orthophosphate + Deoxythymidine-5'-Phosphate | extracellular | 3.6.1.5 | ENTPD1 or ENTPD3 or ENTPD8 | 15652174, 16752921, 17095758
NTD4: 5'-Nucleotidase (CMP) | Water + Cytidine 5'-Monophosphate → Orthophosphate + Cytidine | cytoplasm | 3.1.3.5 | NT5C3A or NT5C2 or NT5C1A or NT5C or NT5E or NT5C1B | 11795870
CYTD: Cytidine Deaminase | Water + Proton + Cytidine → Ammonium + Uridine | cytoplasm | 3.5.4.5 | CDA or AICDA | 14744791, 15087440, 7923172, 8001985, 8422236
PYNP2r: Pyrimidine-Nucleoside Phosphorylase (Uracil) | Orthophosphate + Uridine ⇌ Uracil + Alpha-D-Ribose 1-Phosphate | cytoplasm | 2.4.2.2 | UPP1 or UPP2 or UPP1 | 11278417, 12084455, 12849978, 7488099
NTD5: 5'-Nucleotidase (dTMP) | Water + Deoxythymidine-5'-Phosphate → Orthophosphate + Thymidine | cytoplasm | 3.1.3.5 | NT5C or NT5C2 or NT5C1A or NT5C3A or NT5E or NT5C1B | 4291247
NTD3: 5'-Nucleotidase (dCMP) | Water + Deoxycytidylic Acid → Orthophosphate + Deoxycytidine | cytoplasm | 3.1.3.5 | NT5C1B or NT5C or NT5C1B or GUCA1A or NT5C1A or NT5C3A or NT5E | 11133996
DCYTD: Deoxycytidine Deaminase | Water + Proton + Deoxycytidine → Ammonium + Deoxyuridine | cytoplasm | 3.5.4.14 | CDA or AICDA | 14744791, 15087440, 7923172, 8001985, 8422236
DCMPDA: DCMP Deaminase | Water + Proton + Deoxycytidylic Acid ⇌ Ammonium + Deoxyuridine-5'-Monophosphate | cytoplasm | 3.5.4.12 | DCTD | 7642519, 7685356
NTD1: 5'-Nucleotidase (dUMP) | Water + Deoxyuridine-5'-Monophosphate → Orthophosphate + Deoxyuridine | cytoplasm | 3.1.3.5 | NT5C or NT5C3A | 10899995